ROS detoxification in Klebsiella pneumoniae DMC0526
Subsystem of AGORA2 Klebsiella pneumoniae DMC0526, a genome-scale metabolic model of Klebsiella pneumoniae DMC0526, version 2.01. It holds 3 reactions and 6 genes.
Reactions are grouped by the subsystem they have in other AGORA2 strains.

reaction | equation | compartment | EC | gene rule | PMID
Superoxide Dismutase | 2 H+ + 2 superoxide -> Hydrogen peroxide + O2 | cytoplasm | 1.15.1.1 | HK54_RS20930 or HK54_RS06870 or HK54_RS06820 | -
hydrogen peroxide reductase (thioredoxin) | Hydrogen peroxide + Reduced thioredoxin -> 2 H2O + Oxidized thioredoxin | cytoplasm | 1.11.1.7 | HK54_RS14290 | -
Hydrogen-Peroxide:Hydrogen-Peroxide Oxidoreductase Ec:1.11.1.6 | 2 Hydrogen peroxide -> 2 H2O + O2 | cytoplasm | 1.11.1.6 | HK54_RS24740 or HK54_RS02870 or HK54_RS24740 or HK54_RS02870 | -

Genes: HK54_RS20930, HK54_RS06870, HK54_RS06820, HK54_RS14290, HK54_RS24740, HK54_RS02870